Glutathione metabolism in Mediterraneibacter gnavus ATCC 29149
Subsystem of Ruminococcus gnavus ATCC 29149 (medlocklab/iterative_pfba), a genome-scale metabolic model of Mediterraneibacter gnavus ATCC 29149. It holds 3 reactions and 6 genes.
The model file names no subsystems; reactions are grouped by the subsystem or pathway that their identifiers have in BiGG, VMH, KEGG or MetaCyc, so a group may be only a fragment of its pathway.

1. L-cysteinylglycine dipeptidase, EC 3.4.11.1, 3.4.11.2, 3.4.11.23
   H2O + Cys-Gly <=> Glycine + L-Cysteine  (cytosol)
   Genes: 411470__SBML_DOT)SBML_DOT__peg_._2213 or 411470__SBML_DOT)SBML_DOT__peg_._2169

2. 5-oxo-L-proline amidohydrolase (ATP-hydrolysing), EC 3.5.2.9
   2 H2O + ATP + 5-Oxoproline => ADP + Phosphate + L-Glutamate + H+  (cytosol)
   Genes: 411470__SBML_DOT)SBML_DOT__peg_._2596

3. Thiosulfate:thiol sulfurtransferase, EC 2.8.1.3
   2 GSH + H2S2O3 <=> H+ + Sulfite + Oxidized glutathione + H2S  (cytosol)
   Genes: 411470__SBML_DOT)SBML_DOT__peg_._1015 or 411470__SBML_DOT)SBML_DOT__peg_._3587

Genes: 411470__SBML_DOT, SBML_DOT__peg_._2213, SBML_DOT__peg_._2169, SBML_DOT__peg_._2596, SBML_DOT__peg_._1015, SBML_DOT__peg_._3587